Tyrosine metabolism in Salmonella enterica subsp. enterica serovar Typhi str. Ty21a
Subsystem of Path2Models BMID000000142833, a genome-scale metabolic model of Salmonella enterica subsp. enterica serovar Typhi str. Ty21a. It holds 5 reactions and 5 genes.
The model assigns no subsystems; reactions are grouped by the KEGG pathway of their KEGG reaction, so a group may be only a fragment of its pathway. Arrows are two-way because the pipeline did not curate directions.

reaction | equation | compartment | EC | gene rule | PMID
MNXR4910_i: Succinate-semialdehyde:NADP+ oxidoreductase | 2 H(+) + succinate(2-) + NADPH <=> 4-oxobutanoate + H2O + NADP(+) | intracellular | 1.2.1.16, 1.2.1.79 | MetaCyc_GH9O_1777_MONOMER or MetaCyc_GH9O_3459_MONOMER | -
MNXR4909_i: Succinate-semialdehyde:NAD+ oxidoreductase | 2 H(+) + NADH(2-) + succinate(2-) <=> 4-oxobutanoate + H2O + NAD(+) | intracellular | 1.2.1.16, 1.2.1.24 | - | -
MNXR15629_i: 4-Hydroxyphenylethanol:NAD+ oxidoreductase | H(+) + NADH(2-) + (4-hydroxyphenyl)acetaldehyde <=> 2-(4-hydroxyphenyl)ethanol + NAD(+) | intracellular | 1.1.1.1, 1.1.1.90 | MetaCyc_GH9O_1491_MONOMER or MetaCyc_GH9O_1728_MONOMER or MetaCyc_GH9O_2684_MONOMER | -
MNXR111_i: 3,4-dihydroxyphenylethyleneglycol:NAD+ oxidoreductase | 3,4-dihydroxyphenylethyleneglycol + NAD(+) <=> H(+) + NADH(2-) + 3,4-dihydroxymandelaldehyde | intracellular | 1.1.1.1 | MetaCyc_GH9O_1491_MONOMER or MetaCyc_GH9O_1728_MONOMER or MetaCyc_GH9O_2684_MONOMER | -
MNXR32524_i: L-tyrosine:2-oxoglutarate aminotransferase | 2-oxoglutarate + L-tyrosine zwitterion <=> 3-(4-hydroxyphenyl)pyruvate + L-glutamate | intracellular | 2.6.1.1, 2.6.1.5, 2.6.1.57, 2.6.1.9 | - | -